One subsystem of 2702.474 (emmamglass/bacterialvaginosis_interactions), a genome-scale metabolic model of Gardnerella vaginalis: 7 reactions and 6 genes.
The model file names no subsystems; reactions are grouped by the subsystem or pathway that their identifiers have in BiGG, VMH, KEGG or MetaCyc, so a group may be only a fragment of its pathway.
The model names genes by KEGG entries, such as xph:XppCFBP6546_13635. These are probably homologs, not this organism's own genes.

1. cardiolipin synthase, EC 2.7.8.-
   2 Phosphatidylglycerol ⇌ Glycerol + Cardiolipin  (cytosol)
   Genes: xph:XppCFBP6546_13635

2. Cdp-Diacylglycerol:Phosphatidylglycerol 3-Phosphatidyltransferase, EC 2.7.8.-
   Phosphatidylglycerol + CDP-diacylglycerol ⇌ Cardiolipin + CMP + H+  (cytosol)
   Genes: gva:HMPREF0424_0802

3. CTP:phosphatidate cytidyltransferase, EC 2.7.7.41
   CTP + 1,2-diacyl-sn-glycerol 3-phosphate ⇌ PPi + CDP-diacylglycerol  (cytosol)
   Genes: gva:HMPREF0424_0805

4. CDPdiacylglycerol:sn-glycerol-3-phosphate 3-phosphatidyltransferase, EC 2.7.8.5
   CDP-diacylglycerol + Glycerol-3-phosphate ⇌ Phosphatidylglycerophosphate + CMP + H+  (cytosol)
   Genes: gva:HMPREF0424_0840 or gva:HMPREF0424_1023

5. 1.1.1.8-RXN, EC 1.1.1.94
   NAD + Glycerol-3-phosphate ⇌ NADH + H+ + Glycerone-phosphate  (cytosol)
   Genes: gva:HMPREF0424_1234

6. Glycerol-3-Phosphate Dehydrogenase (Nad(P)+)-(Nadp), EC 1.1.1.94
   NADP + Glycerol-3-phosphate ⇌ NADPH + H+ + Glycerone-phosphate  (cytosol)
   Genes: gva:HMPREF0424_1234

7. CTP:sn-glycerol-3-phosphate cytidylyltransferase, EC 2.7.7.39
   CTP + Glycerol-3-phosphate ⇌ CDPglycerol + PPi  (cytosol)

Genes: gva:HMPREF0424_0840, gva:HMPREF0424_1023, gva:HMPREF0424_0802, xph:XppCFBP6546_13635, gva:HMPREF0424_0805, gva:HMPREF0424_1234

Subsystem: Glycerophospholipid metabolism